Diaphorobacter-nitroreducens (paromita98/RECONSTRUCTION-OF-GENOME-SCALE-METABOLIC-MODEL): L-citrulline biosynthesis
Organism: Diaphorobacter nitroreducens
12 reactions and 7 genes.

1. L-Glutamine amidohydrolase (rxn00189_c0), EC 3.5.1.38, 3.5.1.2
   H2O + L-Glutamine => NH3 + L-Glutamate  (cytosol)

2. ATP:L-glutamate 5-phosphotransferase (rxn00179_c0), EC 2.7.2.11
   ATP + L-Glutamate <=> ADP + L-Glutamyl 5-phosphate  (cytosol)
   Genes: NZ_CP016278_1_2371901_2370780

3. L-glutamate-5-semialdehyde:NADP+ 5-oxidoreductase (phosphorylating) (rxn02373_c0), EC 1.2.1.41
   H+ + NADPH + L-Glutamyl 5-phosphate => Phosphate + NADP + L-Glutamate5-semialdehyde  (cytosol)
   Genes: NZ_CP016278_1_3542971_3544248

4. L-Ornithine:2-oxo-acid aminotransferase (rxn00467_c0), EC 2.6.1.13
   2-Oxoglutarate + Ornithine <=> L-Glutamate + L-Glutamate5-semialdehyde  (cytosol)

5. L-glutamate 5-semialdehyde dehydratase (spontaneous) (rxn02374_c0)
   L-Glutamate5-semialdehyde => H2O + H+ + 1-Pyrroline-5-carboxylate  (cytosol)

6. L-Arginine amidinohydrolase (rxn00394_c0), EC 3.5.3.1
   H2O + L-Arginine => Ornithine + Urea  (cytosol)
   Genes: NZ_CP016278_1_2981766_2982689

7. L-ornithine:2-oxoglutarate aminotransferase (rxn00468_c0), EC 2.6.1.13
   2-Oxoglutarate + Ornithine => H2O + H+ + L-Glutamate + 3,4-Dihydro-2H-Pyrrole-2-carboxylate  (cytosol)

8. Carbamoyl-phosphate:L-ornithine carbamoyltransferase (rxn01019_c0), EC 2.1.3.3
   Carbamoylphosphate + Ornithine => Phosphate + H+ + Citrulline  (cytosol)

9. D-Glutamine amidohydrolase (rxn01153_c0), EC 3.5.1.38, 3.5.1.2
   H2O + D-Glutamine => NH3 + D-Glutamate  (cytosol)

10. (S)-4-Amino-5-oxopentanoate:NADP+ 5-oxidoreductase (rxn02990_c0), EC 1.2.1.41
   NADPH + L-Glutamyl 1-phosphate => Phosphate + NADP + L-Glutamate1-semialdehyde  (cytosol)
   Genes: NZ_CP016278_1_3542971_3544248

11. L-erythro-4-Hydroxyglutamate:NAD+ oxidoreductase (rxn03424_c0), EC 1.5.5.2
   2 H+ + NADH + 4-Hydroxy-L-glutamate <=> H2O + NAD + L-4-Hydroxyglutamatesemialdehyde  (cytosol)
   Genes: NZ_CP016278_1_1509494_1513123 or NZ_CP016278_1_2094770_2096209 or NZ_CP016278_1_2209637_2208204 or NZ_CP016278_1_747386_745956

12. proline oxidase (rxn13741_c0), EC 1.5.5.2
   L-Proline + Ubiquinone-8 => H+ + 1-Pyrroline-5-carboxylate + Ubiquinol-8  (cytosol)
   Genes: NZ_CP016278_1_1509494_1513123

Genes: NZ_CP016278_1_2371901_2370780, NZ_CP016278_1_2981766_2982689, NZ_CP016278_1_3542971_3544248, NZ_CP016278_1_1509494_1513123, NZ_CP016278_1_2094770_2096209, NZ_CP016278_1_2209637_2208204, NZ_CP016278_1_747386_745956